AGORA2 Streptococcus pneumoniae GA44378: Fructose and mannose metabolism
Organism: Streptococcus pneumoniae GA44378
8 reactions and 8 genes.

- D-Fructose 1-phosphate ⇌ Dihydroxyacetone phosphate + D-Glyceraldehyde in the cytosol. D-Fructose 1-Phosphate D-Glyceraldehyde-3-Phosphate-Lyase (EC 4.1.2.13), encoded by SPAR82_RS05945. Rhea 30854; KEGG R02568; MetaNetX MNXR99460.
- L-Fuculose 1-phosphate ⇌ Dihydroxyacetone phosphate + (S)-lactaldehyde in the cytosol. L-fuculose 1-phosphate aldolase (EC 4.1.2.17), encoded by SPAR82_RS14080. MetaNetX MNXR82812.
- L-fucose ⇌ L-fuculose in the cytosol. L-fucose isomerase (EC 5.3.1.25), encoded by SPAR82_RS14040. MetaNetX MNXR2192.
- ATP + L-fuculose → ADP + L-Fuculose 1-phosphate + H+ in the cytosol. L-fuculokinase (EC 2.7.1.51), encoded by SPAR82_RS14085. MetaNetX MNXR2193.
- ATP + D-Fructose → ADP + D-Fructose 6-phosphate + H+ in the cytosol. Hexokinase (D-Fructose:ATP) (EC 2.7.1.1, 2.7.1.4), encoded by SPAR82_RS11460. KEGG R00867; MetaNetX MNXR100614.
- D-Mannitol 1-phosphate + NAD+ ⇌ D-Fructose 6-phosphate + H+ + NADH in the cytosol. mannitol-1-phosphate 5-dehydrogenase (EC 1.1.1.17), encoded by SPAR82_RS05115. MetaNetX MNXR83262.
- D-Mannose 6-phosphate ⇌ D-Fructose 6-phosphate in the cytosol. Mannose-6-Phosphate Isomerase (EC 5.3.1.8), encoded by SPAR82_RS06490. KEGG R01819; MetaNetX MNXR101382.
- H2O + mannotriose (beta-1,4) ⇌ D-Galactose + Melibiose in the cytosol. Alpha-galactosidase (EC 3.2.1.22), encoded by SPAR82_RS12405. MetaNetX MNXR79744.